KBase model GCF_000195775.1: Pentose phosphate pathway
Organism: Rhodopseudomonas palustris CGA009
13 reactions and 15 genes.
The model file names no subsystems; reactions are grouped by the subsystem or pathway that their identifiers have in BiGG, VMH, KEGG or MetaCyc, so a group may be only a fragment of its pathway.

1. ATP:D-ribose 5-phosphotransferase (rxn00772_c0), EC 2.7.1.15
   ATP + D-Ribose ⇌ ADP + H+ + ribose-5-phosphate  (cytosol)
   Genes: TX73_RS23780 and TX73_RS03165

2. D-ribose-5-phosphate aldose-ketose-isomerase (rxn00777_c0), EC 5.3.1.6
   ribose-5-phosphate ⇌ D-Ribulose5-phosphate  (cytosol)
   Genes: TX73_RS10120

3. D-Ribulose-5-phosphate 3-epimerase (rxn01116_c0), EC 5.1.3.1
   D-Ribulose5-phosphate ⇌ D-Xylulose5-phosphate  (cytosol)
   Genes: TX73_RS19470

4. D-Xylulose 5-phosphate D-glyceraldehyde-3-phosphate-lyase (adding phosphate; acetyl-phosphate-forming) (rxn01187_c0), EC 4.1.2.22, 4.1.2.9
   Phosphate + D-Xylulose5-phosphate → H2O + Glyceraldehyde3-phosphate + Acetylphosphate  (cytosol)
   Genes: TX73_RS08540

5. sedoheptulose-7-phosphate:D-glyceraldehyde-3-phosphate glyceronetransferase (rxn01333_c0), EC 2.2.1.2
   Glyceraldehyde3-phosphate + Sedoheptulose7-phosphate ⇌ D-fructose-6-phosphate + D-Erythrose4-phosphate  (cytosol)
   Genes: TX73_RS18565

6. Sedoheptulose-7-phosphate:D-glyceraldehyde-3-phosphate glycolaldehyde transferase (rxn01200_c0), EC 2.2.1.1
   Glyceraldehyde3-phosphate + Sedoheptulose7-phosphate ⇌ ribose-5-phosphate + D-Xylulose5-phosphate  (cytosol)
   Genes: TX73_RS23715 and TX73_RS04855

7. ATP:D-ribose-5-phosphate diphosphotransferase (rxn00770_c0), EC 2.7.6.1
   ATP + ribose-5-phosphate ⇌ AMP + H+ + PRPP  (cytosol)
   Genes: TX73_RS22245 and TX73_RS21165

8. Deoxyribokinase (rxn01987_c0), EC 2.7.1.15
   ADP + H+ + deoxyribose-5-phosphate ⇌ ATP + Thyminose  (cytosol)
   Genes: TX73_RS23780 and TX73_RS03165

9. beta-D-Glucose-6-phosphate:NADP+ 1-oxoreductase (rxn01975_c0), EC 1.1.1.49
   NADP + beta-D-Glucose 6-phosphate ⇌ NADPH + H+ + 6-phospho-D-glucono-1-5-lactone  (cytosol)
   Genes: TX73_RS18575

10. 6-Phospho-D-glucono-1,5-lactone lactonohydrolase (rxn01476_c0), EC 3.1.1.31
   H2O + 6-phospho-D-glucono-1-5-lactone → H+ + 6-Phospho-D-gluconate  (cytosol)
   Genes: TX73_RS18580

11. 6-Phospho-D-gluconate:NADP+ 2-oxidoreductase (decarboxylating) (rxn01115_c0), EC 1.1.1.351, 1.1.1.44
   NADP + 6-Phospho-D-gluconate → NADPH + CO2 + D-Ribulose5-phosphate  (cytosol)
   Genes: TX73_RS18570

12. ATP:D-Gluconate 6-phosphotransferase (rxn01275_c0), EC 2.7.1.12
   ATP + GLCN ⇌ ADP + H+ + 6-Phospho-D-gluconate  (cytosol)
   Genes: TX73_RS18585

13. D-Glucono-1,5-lactone lactonohydrolase (rxn01107_c0), EC 3.1.1.17
   H2O + Gluconolactone → H+ + GLCN  (cytosol)
   Genes: TX73_RS18510

Genes: TX73_RS10120, TX73_RS23780, TX73_RS03165, TX73_RS19470, TX73_RS18580, TX73_RS18565, TX73_RS22245, TX73_RS21165, TX73_RS18570, TX73_RS08540, TX73_RS23715, TX73_RS04855, TX73_RS18585, TX73_RS18575, TX73_RS18510